iteration3_140601_iDMisotopomer_WTEColi_113C80_U13C20_01_OxicWtGlc (dmccloskey/SBaaS): Methionine Metabolism
Organism: Escherichia coli str. K-12 substr. MG1655
12 reactions and 11 genes.

- Succinyl-CoA + H2O + L-Cysteine + L-Homoserine → Ammonium + CoA + H+ + Pyruvate + Succinate + L-Homocysteine in the cytosol. hom_DASH_L_and_cyst_DASH_L_to_pyr_hcys_DASH_L, no gene assigned.
- S-Adenosyl-L-methionine + L-Homocysteine → L-Methionine + H+ + S-Adenosyl-L-homocysteine in the cytosol. homocysteine S-methyltransferase (EC 2.1.1, 2.1.1.10), encoded by mmuM [b0261].
- H2O + S-Adenosyl-L-homocysteine → Adenine + S-Ribosyl-L-homocysteine in the cytosol. S-adenosylhomocysteine nucleosidase (EC 3.2.2.9), encoded by mtn [b0159].
- S-Ribosyl-L-homocysteine → 4,5-dihydroxy-2,3-pentanedione + L-Homocysteine in the cytosol. S-ribosylhomocysteine cleavage enzyme (EC 4.4.1.21), encoded by luxS [b2687].
- 4,5-dihydroxy-2,3-pentanedione → (2R,4S)-2-methyl-2,4-dihydroxydihydrofuran-3-one in the cytosol. 4,5-dihydroxy-2,3-pentanedione cyclization (spontaneous), spontaneous (no gene).
- H2O + (2R,4S)-2-methyl-2,4-dihydroxydihydrofuran-3-one → (2R,4S)-2-methyl-2,3,3,4-tetrahydroxytetrahydrofuran in the cytosol. (2R,4S)-2-methyl-2,3,3,4-tetrahydroxytetrahydrofuran synthesis (spontaneous), spontaneous (no gene).
- 5-Methyltetrahydrofolate + L-Homocysteine → 5,6,7,8-Tetrahydrofolate + L-Methionine + H+ in the cytosol. methionine synthase (EC 2.1.1.13), encoded by metH [b4019] or metE [b3829].
- ATP + H2O + L-Methionine → Diphosphate + S-Adenosyl-L-methionine + Phosphate in the cytosol. methionine adenosyltransferase (EC 2.5.1.6), encoded by metK [b2942].
- L-Methionine + Hydrogen peroxide → H2O + L-Methionine Sulfoxide in the cytosol. methionine oxidation (spontaneous), spontaneous (no gene).
- L-Methionine Sulfoxide + Reduced thioredoxin → H2O + L-Methionine + Oxidized thioredoxin in the cytosol. L-methionine-S-oxide reductase (EC 1.8.4.13, 1.8.4.14), encoded by (msrA [b4219] and trxC [b2582]) or (msrA [b4219] and trxA [b3781]) or (bisC [b3551] and trxC [b2582]) or (bisC [b3551] and trxA [b3781]).
- L-Methionine + Hydrogen peroxide → H2O + L-methionine-R-sulfoxide in the cytosol. methionine oxidation 2 (spontaneous), spontaneous (no gene).
- L-methionine-R-sulfoxide + Reduced thioredoxin → H2O + L-Methionine + Oxidized thioredoxin in the cytosol. L-methionine-R-sulfoxide reductase (EC 1.8.4.14), encoded by (msrB [b1778] and trxC [b2582]) or (msrB [b1778] and trxA [b3781]).